A KEGG organism pathway
Organism: Methanobacterium sp. ERen5 (Prokaryotes > Archaea > Methanobacteriota > Methanobacterium)
Projected from a reference pathway through KEGG orthologs, so not all of it need apply to this organism.

## Reactions
  Pyruvate + L-Aspartate 4-semialdehyde => (2S,4S)-4-Hydroxy-2,3,4,5-tetrahydrodipicolinate. L-Aspartate 4-semialdehyde + Pyruvate <=> (2S,4S)-4-Hydroxy-2,3,4,5-tetrahydrodipicolinate + H2O (R10147, EC 4.3.3.7). Catalysed by 4-hydroxy-tetrahydrodipicolinate synthase: dapA (NKF70_10660).

## Other genes on the map
  asd (NKF70_10670): (GenBank) aspartate-semialdehyde dehydrogenase [K00133; EC 1.2.1.11]

Name of this pathway: Monobactam biosynthesis - Methanobacterium sp. ERen5
KEGG pathway meer00261
Class: Metabolism > Biosynthesis of other secondary metabolites

Monobactams are beta-lactam antibiotics containing a monocyclic beta-lactam nucleus, which is structurally different from penicillin and cephalosporin core structures with another fused ring. This diagram shows biosynthesis of nocardicin A, a naturally occurring monobactam, via the pentapeptide formed by condensation of L-4-hydroxyphenylglycine (L-pHPG), L-arginine and L-serine. Other naturally occurring monobactams are also shown but the biosynthetic pathway is not yet fully characterized. Sulfazecin and other 3-aminomonobactamic acid derivatives are derived from serine or threonine, and tabtoxinine-beta-lactam is a phytotoxin. Aztreonam, a synthetic monobactam originally isolated as SQ 26,180 from Chromobacterium violaceum, is the first clinically used monobactam.
